Inorganic Ion Transport and Metabolism in Escherichia coli str. K-12 substr. MG1655
Subsystem of iML1515-ROS (RamanLab/minRerouting), a genome-scale metabolic model of Escherichia coli str. K-12 substr. MG1655. It holds 118 reactions and 86 genes.
The model file names no subsystems; reactions are grouped by the subsystem or pathway that their identifiers have in BiGG, VMH, KEGG or MetaCyc, so a group may be only a fragment of its pathway.

1. Silver transport out via proton antiport
   Silver [cytosol] + H+ [extracellular space] → Silver [extracellular space] + H+ [cytosol]
   Genes: cusC and cusB and cusF and cusA

2. Aminoalkylphosphonate N-acetyltransferase
   Acetyl-CoA + Aminomethylphosphonate → 2-N-acetamidomethylphosphonate + CoA  (cytosol)
   Genes: phnO

3. Aerobactin reductase
   2 Aerobactin + 1.00077 FADH2 + 0.000875436 O2 → 2 Aerobactin minus Fe3 + 1.00077 FAD + 2 Fe2+ + 0.000669815 Hydrogen peroxide + 2.00021 H+ + 0.00020562 Superoxide anion  (cytosol)

4. Aerobactin secretion (to periplasm)
   Aerobactin minus Fe3 [cytosol] + H+ [periplasm] → Aerobactin minus Fe3 [periplasm] + H+ [cytosol]

5. Iron (Fe+2) transport out via proton antiport (periplasm)
   Fe2+ [cytosol] + H+ [periplasm] → Fe2+ [periplasm] + H+ [cytosol]
   Genes: fieF

6. Iron (II) transport via ABC system (periplasm)
   ATP [cytosol] + Fe2+ [periplasm] + H2O [cytosol] → ADP [cytosol] + Fe2+ [cytosol] + H+ [cytosol] + Phosphate [cytosol]
   Genes: feoB

7. Iron (II) transport in via proton symport (periplasm)
   Fe2+ [periplasm] + H+ [periplasm] → Fe2+ [cytosol] + H+ [cytosol]
   Genes: mntH

8. Iron (+2) transport in via permease (no H+)
   Fe2+ [periplasm] → Fe2+ [cytosol]
   Genes: zupT

9. Ferroxidase, EC 1.16.3.1
   4 Fe2+ + 4 H+ + O2 → 4 Fe3+ + 2 H2O  (periplasm)
   Genes: cueO or bfr

10. Iron (III) transport via ABC system (periplasm to cytoplasm), EC 3.6.3.30
   ATP [cytosol] + Fe3+ [periplasm] + H2O [cytosol] → ADP [cytosol] + Fe3+ [cytosol] + H+ [cytosol] + Phosphate [cytosol]

11. Aerobactin reductase
   2 Aerobactin + 1.00065 Reduced FMN + 0.000787492 O2 → 2 Aerobactin minus Fe3 + 2 Fe2+ + 1.00065 FMN + 0.000508922 Hydrogen peroxide + 2.00028 H+ + 0.00027857 Superoxide anion  (cytosol)

12. Aerobactin reductase
   2 Aerobactin + Reduced riboflavin → 2 Aerobactin minus Fe3 + 2 Fe2+ + 2 H+ + Riboflavin  (cytosol)

13. Aerobactin Fe-loading reaction (spontaneous)
   Aerobactin minus Fe3 + Fe3+ → Aerobactin  (extracellular space)
   Genes: none (spontaneous)

14. Calcium (Ca+2) transport out via proton antiport (periplasm)
   Calcium [cytosol] + H+ [periplasm] → Calcium [periplasm] + H+ [cytosol]
   Genes: chaA

15. Calcium / sodium antiporter (1:1)
   Calcium [cytosol] + Sodium [periplasm] ⇌ Calcium [periplasm] + Sodium [cytosol]
   Genes: yrbG

16. Chloride transport out via proton antiport (2:1) (periplasm)
   2 Chloride [periplasm] + H+ [cytosol] → 2 Chloride [cytosol] + H+ [periplasm]
   Genes: clcA

17. Chloride ion transport in via diffusion (periplasm)
   Chloride [periplasm] → Chloride [cytosol]
   Genes: clcB

18. Coprogen(Fe(III)) reductase
   2 Coprogen + 1.00102 FADH2 + 0.00113165 O2 → 2 Coprogen unloaded (no Fe(III)) + 1.00102 FAD + 2 Fe2+ + 0.00091456 Hydrogen peroxide + 2.00022 H+ + 0.00021709 Superoxide anion  (cytosol)

19. Coprogen unloaded secretion
   Coprogen unloaded (no Fe(III)) [cytosol] + H+ [periplasm] → Coprogen unloaded (no Fe(III)) [periplasm] + H+ [cytosol]

20. Coprogen unloaded secretion (extracellular)
   Coprogen unloaded (no Fe(III)) [periplasm] + H+ [periplasm] → Coprogen unloaded (no Fe(III)) [extracellular space] + H+ [cytosol]

21. Coprogen Fe-loading reaction (spontaneaous)
   Coprogen unloaded (no Fe(III)) + Fe3+ → Coprogen  (extracellular space)
   Genes: none (spontaneous)

22. Coprogen(Fe(III)) reductase
   2 Coprogen + 1.00079 Reduced FMN + 0.000913418 O2 → 2 Coprogen unloaded (no Fe(III)) + 2 Fe2+ + 1.00079 FMN + 0.000668121 Hydrogen peroxide + 2.00025 H+ + 0.000245298 Superoxide anion  (cytosol)

23. Coprogen(Fe(III)) reductase
   2 Coprogen + Reduced riboflavin → 2 Coprogen unloaded (no Fe(III)) + 2 Fe2+ + 2 H+ + Riboflavin  (cytosol)

24. Copper (Cu +1) ABC transporter (periplasm), EC 3.6.3.54
   ATP [cytosol] + Cu+ [cytosol] + H2O [cytosol] → ADP [cytosol] + Cu+ [periplasm] + H+ [cytosol] + Phosphate [cytosol]
   Genes: copA

25. Cuprous Oxidase (Cu+1), EC 1.16.3
   4 Cu+ + 4 H+ + O2 → 4 Copper + 2 H2O  (periplasm)
   Genes: cueO

26. Copper transport in via permease (no H+)
   Copper [periplasm] → Copper [cytosol]
   Genes: zupT

27. Copper (Cu+2) ABC transporter (periplasm), EC 3.6.3, 3.6.3.4
   ATP [cytosol] + Copper [cytosol] + H2O [cytosol] → ADP [cytosol] + Copper [periplasm] + H+ [cytosol] + Phosphate [cytosol]
   Genes: zntA

28. Cyanide sulfurtransferase (periplasmic), EC 2.8.1.1
   Hydrogen cyanide + Thiosulfate → H+ + Sulfite + Thiocyanate  (periplasm)
   Genes: pspE

29. 23dhbsz3 Fe III transport via ABC system periplasm
   ATP [cytosol] + 2-3-dihydroxybenzoylserine trimer-Fe-III [periplasm] + H2O [cytosol] → ADP [cytosol] + 2-3-dihydroxybenzoylserine trimer-Fe-III [cytosol] + H+ [cytosol] + Phosphate [cytosol]
   Genes: fepC and fepG and fepD and fepB

30. Fe(III)-(2,3-dihydroxybenzoylserine)3 reductase via NADPH
   2 2-3-dihydroxybenzoylserine trimer-Fe-III + NADPH → 2 2-3-dihydroxybenzoylserine trimer + 2 Fe2+ + 3 H+ + NADP+  (cytosol)
   Genes: nfeF

31. FMNH2-dependent monooxygenase, EC 1.14.14.5
   1.00068 Reduced FMN + Isethionic acid + 1.00081 O2 → 1.00068 FMN + Glycolaldehyde + 0.000546448 Hydrogen peroxide + H2O + 1.00027 H+ + 0.0002684 Superoxide anion + Sulfite  (cytosol)
   Genes: ssuD

32. FMNH2-dependent monooxygenase (methanesulfonate), EC 1.14.14.34, 1.14.14.5, 1.14.14.
   1.00078 Reduced FMN + Methanesulfonate + 1.00096 O2 → Formaldehyde + 1.00078 FMN + 0.000594482 Hydrogen peroxide + H2O + 1.00036 H+ + 0.000363552 Superoxide anion + Sulfite  (cytosol)
   Genes: ssuD

33. FMNH2-dependent monooxygenase (ethanesulfonate)
   Ethanesulfonate + 1.00091 Reduced FMN + 1.00109 O2 → Acetaldehyde + 1.00091 FMN + 0.000733449 Hydrogen peroxide + H2O + 1.00036 H+ + 0.000357525 Superoxide anion + Sulfite  (cytosol)
   Genes: ssuD

34. FMNH2-dependent monooxygenase (butanesulfonate), EC 1.14.14.5
   Butanesulfonate + 1.00067 Reduced FMN + 1.00078 O2 → Butanal + 1.00067 FMN + 0.000554248 Hydrogen peroxide + H2O + 1.00023 H+ + 0.000226106 Superoxide anion + Sulfite  (cytosol)
   Genes: ssuD

35. FMNH2-dependent monooxygenase (sulfoacetate)
   1.00065 Reduced FMN + 1.00076 O2 + Sulfoacetate → 1.00065 FMN + Glyoxylate + 0.000536419 Hydrogen peroxide + H2O + 1.00022 H+ + 0.000220867 Superoxide anion + Sulfite  (cytosol)
   Genes: ssuD

36. Ferric-dicitrate reductase via nadph
   2 Fe(III)dicitrate + NADPH → 4 Citrate + 2 Fe2+ + H+ + NADP+  (cytosol)
   Genes: nfeF

37. Iron transport from ferric-dicitrate via ABC system (periplasm)
   ATP [cytosol] + Fe(III)dicitrate [periplasm] + H2O [cytosol] → ADP [cytosol] + 2 Citrate [cytosol] + Fe3+ [cytosol] + H+ [cytosol] + Phosphate [cytosol]
   Genes: fecE and fecD and fecC and fecB

38. Dicitrate Fe(III) binding (spontaneous)
   2 Citrate + Fe3+ → Fe(III)dicitrate  (extracellular space)
   Genes: none (spontaneous)

39. Ferric-dicitrate transport via ABC system (periplasm)
   ATP [cytosol] + Fe(III)hydroxamate [periplasm] + H2O [cytosol] → ADP [cytosol] + Fe(III)hydroxamate [cytosol] + H+ [cytosol] + Phosphate [cytosol]
   Genes: fhuC and fhuD and fhuB

40. Fe(III)hydroxamate reductase
   1.00105 FADH2 + 2 Fe(III)hydroxamate + 0.00118501 O2 → 1.00105 FAD + 2 Fe2+ + 2 Fe(III)hydoxamate, unloaded + 0.000911499 Hydrogen peroxide + 2.00027 H+ + 0.000273511 Superoxide anion  (cytosol)

41. Fe(III)hydroxamate unloaded secretion
   Fe(III)hydoxamate, unloaded [cytosol] + H+ [periplasm] → Fe(III)hydoxamate, unloaded [periplasm] + H+ [cytosol]

42. Fe(III)hydroxamate unloaded secretion (extracellular)
   Fe(III)hydoxamate, unloaded [periplasm] + H+ [periplasm] → Fe(III)hydoxamate, unloaded [extracellular space] + H+ [cytosol]

43. Fe(III) hydroxamate Fe-loading reaction (spontaneaous)
   Fe3+ + Fe(III)hydoxamate, unloaded → Fe(III)hydroxamate  (extracellular space)
   Genes: none (spontaneous)

44. Fe(III)hydroxamate reductase
   2 Fe(III)hydroxamate + 1.00052 Reduced FMN + 0.000619381 O2 → 2 Fe2+ + 2 Fe(III)hydoxamate, unloaded + 1.00052 FMN + 0.000425395 Hydrogen peroxide + 2.00019 H+ + 0.000193986 Superoxide anion  (cytosol)

45. Fe(III)hydroxamate reductase
   2 Fe(III)hydroxamate + Reduced riboflavin → 2 Fe2+ + 2 Fe(III)hydoxamate, unloaded + 2 H+ + Riboflavin  (cytosol)

46. Ferrichrome transport via ABC system (periplasm), EC 3.6.3.34
   ATP [cytosol] + Ferrichrome [periplasm] + H2O [cytosol] → ADP [cytosol] + Ferrichrome [cytosol] + H+ [cytosol] + Phosphate [cytosol]
   Genes: fhuB and fhuD and fhuC

47. Ferrichrome reductase
   1.00099 FADH2 + 2 Ferrichrome + 0.00113836 O2 → 1.00099 FAD + 2 Fe2+ + 2 Ferrichrome minus Fe(III) + 0.000831726 Hydrogen peroxide + 2.00031 H+ + 0.000306637 Superoxide anion  (cytosol)

48. Ferrichrome (minus Fe) secretion (to periplasm)
   Ferrichrome minus Fe(III) [cytosol] + H+ [periplasm] → Ferrichrome minus Fe(III) [periplasm] + H+ [cytosol]

49. Ferrichrome (minus Fe) secretion (to extracellular)
   Ferrichrome minus Fe(III) [periplasm] + H+ [periplasm] → Ferrichrome minus Fe(III) [extracellular space] + H+ [cytosol]

50. Ferrichrome Fe(III)-loading reaction (spontaneous)
   Fe3+ + Ferrichrome minus Fe(III) → Ferrichrome  (extracellular space)
   Genes: none (spontaneous)

51. Ferrichrome reductase
   2 Ferrichrome + 1.00089 Reduced FMN + 0.000973765 O2 → 2 Fe2+ + 2 Ferrichrome minus Fe(III) + 1.00089 FMN + 0.000796835 Hydrogen peroxide + 2.00018 H+ + 0.00017693 Superoxide anion  (cytosol)

52. Ferrichrome reductase
   2 Ferrichrome + Reduced riboflavin → 2 Fe2+ + 2 Ferrichrome minus Fe(III) + 2 H+ + Riboflavin  (cytosol)

53. Fe-enterobactin transport via ABC system (periplasm), EC 3.6.3.34
   ATP [cytosol] + Fe-enterobactin [periplasm] + H2O [cytosol] → ADP [cytosol] + Fe-enterobactin [cytosol] + H+ [cytosol] + Phosphate [cytosol]
   Genes: fepG and fepB and fepD and fepC

54. Enterochelin Esterase (Fe containing)
   Fe-enterobactin + H2O → 2-3-dihydroxybenzoylserine trimer-Fe-III  (cytosol)
   Genes: fes

55. Fe-enterobactin reduction (Fe(III)-unloading)
   1.00097 FADH2 + 2 Fe-enterobactin + 0.00110399 O2 → 2 Enterochelin + 1.00097 FAD + 2 Fe2+ + 0.000829886 Hydrogen peroxide + 2.00027 H+ + 0.000274106 Superoxide anion  (cytosol)

56. Enterochelin Esterase, EC 3.1.1
   Enterochelin + 3 H2O → 3 2,3-dihydroxybenzoylserine + 3 H+  (cytosol)
   Genes: fes

57. Fe-enterobactin reduction (Fe(III)-unloading)
   2 Fe-enterobactin + 1.00092 Reduced FMN + 0.00100016 O2 → 2 Enterochelin + 2 Fe2+ + 1.00092 FMN + 0.000838296 Hydrogen peroxide + 2.00016 H+ + 0.000161864 Superoxide anion  (cytosol)

58. Fe-enterobactin reduction (Fe(III)-unloading)
   2 Fe-enterobactin + Reduced riboflavin → 2 Enterochelin + 2 Fe2+ + 2 H+ + Riboflavin  (cytosol)

59. Fe-enterobactin reduction via nadph
   2 Fe-enterobactin + NADPH → 2 Enterochelin + 2 Fe2+ + H+ + NADP+  (cytosol)
   Genes: nfeF

60. Enterochelin transport (secretion periplasm)
   Enterochelin [periplasm] + H+ [periplasm] → Enterochelin [extracellular space] + H+ [cytosol]
   Genes: tolC

61. Enterobactin Fe(III) binding (spontaneous)
   Enterochelin + Fe3+ → Fe-enterobactin  (extracellular space)
   Genes: none (spontaneous)

62. Ferroxamine transport via ABC system (periplasm)
   ATP [cytosol] + Generic ferrioxamine-Fe-III [periplasm] + H2O [cytosol] → ADP [cytosol] + Generic ferrioxamine-Fe-III [cytosol] + H+ [cytosol] + Phosphate [cytosol]
   Genes: fhuD and fhuB and fhuC

63. Ferroxamine reductase
   1.00109 FADH2 + 2 Generic ferrioxamine-Fe-III + 0.00119142 O2 → 1.00109 FAD + 2 Fe2+ + 2 Ferroxamine minus Fe(3) + 0.000980921 Hydrogen peroxide + 2.00021 H+ + 0.000210501 Superoxide anion  (cytosol)
   Genes: fhuF

64. Ferroxamine (minus Fe3) secretion (to periplasm)
   Ferroxamine minus Fe(3) [cytosol] + H+ [periplasm] → Ferroxamine minus Fe(3) [periplasm] + H+ [cytosol]

65. Ferroxamine (minus Fe3) secretion (to extracellular)
   Ferroxamine minus Fe(3) [periplasm] + H+ [periplasm] → Ferroxamine minus Fe(3) [extracellular space] + H+ [cytosol]

66. Ferroxamine Fe3-loading reaction (spontaneous)
   Fe3+ + Ferroxamine minus Fe(3) → Generic ferrioxamine-Fe-III  (extracellular space)
   Genes: none (spontaneous)

67. Ferroxamine reductase
   2 Generic ferrioxamine-Fe-III + 1.0008 Reduced FMN + 0.000995266 O2 → 2 Fe2+ + 2 Ferroxamine minus Fe(3) + 1.0008 FMN + 0.00061359 Hydrogen peroxide + 2.00038 H+ + 0.000381676 Superoxide anion  (cytosol)
   Genes: fhuF

68. Ferroxamine reductase
   2 Generic ferrioxamine-Fe-III + Reduced riboflavin → 2 Fe2+ + 2 Ferroxamine minus Fe(3) + 2 H+ + Riboflavin  (cytosol)
   Genes: fhuF

69. Hydrogen sulfide oxidation
   Hydrogen sulfide + 2 O2 → 2 H+ + Sulfate  (cytosol)

70. Mercury (Hg+2) ABC transporter (periplasm)
   ATP [cytosol] + H2O [cytosol] + Mercury charged 2 [cytosol] → ADP [cytosol] + H+ [cytosol] + Mercury charged 2 [periplasm] + Phosphate [cytosol]
   Genes: zntA

71. Mercury (Hg+2) transport out via proton antiport (periplasm)
   H+ [periplasm] + Mercury charged 2 [cytosol] → H+ [cytosol] + Mercury charged 2 [periplasm]
   Genes: fieF

72. Magnesium (Mg+2) transport in/out via proton antiport (periplasm)
   2 H+ [cytosol] + Magnesium [periplasm] ⇌ 2 H+ [periplasm] + Magnesium [cytosol]

73. Magnesium (+2) transport in via diffusion
   Magnesium [periplasm] → Magnesium [cytosol]
   Genes: corA

74. Magnesium (Mg+2) ABC transporter (ubtake, periplasm), EC 3.6.3.2
   ATP [cytosol] + H2O [cytosol] + Magnesium [periplasm] → ADP [cytosol] + H+ [cytosol] + Magnesium [cytosol] + Phosphate [cytosol]
   Genes: mgtA

75. Molybdate transport via ABC system (periplasm), EC 3.6.3.29
   ATP [cytosol] + H2O [cytosol] + Molybdate [periplasm] → ADP [cytosol] + H+ [cytosol] + Molybdate [cytosol] + Phosphate [cytosol]
   Genes: (modB and modC and modA) or (cysA and cysW and cysU and sbp) or (cysP and cysA and cysW and cysU)

76. Nitrious oxide transport (diffusion)
   Nitrous oxide [periplasm] ⇌ Nitrous oxide [cytosol]
   Genes: none (spontaneous)

77. Sodium proton antiporter (H:NA is 1.5) (periplasm)
   3 H+ [periplasm] + 2 Sodium [cytosol] → 3 H+ [cytosol] + 2 Sodium [periplasm]
   Genes: nhaB

78. Sodium proton antiporter (H:NA is 2) (periplasm)
   2 H+ [periplasm] + Sodium [cytosol] → 2 H+ [cytosol] + Sodium [periplasm]
   Genes: nhaA

79. Sodium transport out via proton antiport (cytoplasm to periplasm)
   H+ [periplasm] + Sodium [cytosol] → H+ [cytosol] + Sodium [periplasm]
   Genes: mdfA or chaA

80. Ammonia reversible transport (periplasm)
   Ammonium [periplasm] ⇌ Ammonium [cytosol]
   Genes: amtB (can also be spontaneous)

81. NO transport (diffusion)
   Nitric oxide [periplasm] ⇌ Nitric oxide [cytosol]
   Genes: none (spontaneous)

82. O2 transport via diffusion (periplasm)
   O2 [periplasm] ⇌ O2 [cytosol]
   Genes: none (spontaneous)

83. Phosphate reversible transport via symport (periplasm)
   H+ [periplasm] + Phosphate [periplasm] → H+ [cytosol] + Phosphate [cytosol]
   Genes: pitA or pitB

84. Phosphate export via facillated diffusion (periplasm)
   Phosphate [cytosol] → Phosphate [periplasm]
   Genes: yjbB

85. Phosphate transport via ABC system (uptake, periplasm), EC 3.6.3.27
   ATP [cytosol] + H2O [cytosol] + Phosphate [periplasm] → ADP [cytosol] + H+ [cytosol] + 2 Phosphate [cytosol]
   Genes: pstB and pstC and pstS and pstA Closed in the default model.

86. Selenatenate transport via ABC system (periplasm)
   ATP [cytosol] + H2O [cytosol] + Selenate [periplasm] → ADP [cytosol] + H+ [cytosol] + Phosphate [cytosol] + Selenate [cytosol]
   Genes: (cysW and cysA and cysP and cysU) or (cysW and cysA and sbp and cysU)

87. Selenate reductase
   1.0009 Menaquinol 8 + 0.00107771 O2 + Selenate → 0.000728007 Hydrogen peroxide + H2O + 0.000349708 H+ + 1.0009 Menaquinone 8 + 0.000349708 Superoxide anion + Selenite  (cytosol)
   Genes: ynfG and ynfH and ynfF and ynfE

88. Selenate glutathione reductase
   4 Reduced glutathione + 2 H+ + Selenite → Selenodiglutathione + Oxidized glutathione + 3 H2O  (cytosol)

89. Selenate glutathione reductase II
   Selenodiglutathione + H+ + NADPH → Glutathiolselenolate + Reduced glutathione + NADP+  (cytosol)

90. Selenate glutathione reductase III
   Glutathiolselenolate + NADPH → Reduced glutathione + NADP+ + Selenide  (cytosol)

91. Arsenate reductase, EC 1.20.4.1
   Arsenate + 2 Reduced glutathione → Arsenite + Oxidized glutathione + H2O  (cytosol)
   Genes: grxB and arsC

92. Selenite ABC transporter (periplasm)
   ATP [cytosol] + H2O [cytosol] + Selenite [periplasm] → ADP [cytosol] + H+ [cytosol] + Phosphate [cytosol] + Selenite [cytosol]
   Genes: (cysW and cysA and cysP and cysU) or (cysW and cysA and sbp and cysU)

93. SO2 transport via diffusion (periplasm)
   Sulfur dioxide [periplasm] ⇌ Sulfur dioxide [cytosol]
   Genes: none (spontaneous)

94. Sulfate transport in via proton symport (periplasm to cytoplasm)
   H+ [periplasm] + Sulfate [periplasm] → H+ [cytosol] + Sulfate [cytosol]
   Genes: cysZ

95. Sulfate transport via ABC system (periplasm), EC 3.6.3.25
   ATP [cytosol] + H2O [cytosol] + Sulfate [periplasm] → ADP [cytosol] + H+ [cytosol] + Phosphate [cytosol] + Sulfate [cytosol]
   Genes: (cysW and cysU and cysA and cysP) or (modB and modC and modA) or (cysA and cysW and cysU and sbp)

96. Thiosulfate transport via ABC system (periplasm), EC 3.6.3.25
   ATP [cytosol] + H2O [cytosol] + Thiosulfate [periplasm] → ADP [cytosol] + H+ [cytosol] + Phosphate [cytosol] + Thiosulfate [cytosol]
   Genes: (cysW and cysA and cysU and sbp) or (cysA and cysP and cysU and cysW)

97. Tungstate transport via ABC system (periplasm), EC 3.6.3.55
   ATP [cytosol] + H2O [cytosol] + Tungstate [periplasm] → ADP [cytosol] + H+ [cytosol] + Phosphate [cytosol] + Tungstate [cytosol]
   Genes: modB and modC and modA

98. Cadmium (Cd+2) ABC transporter (periplasm), EC 3.6.3.3, 3.6.3.46
   ATP [cytosol] + Cadmium [cytosol] + H2O [cytosol] → ADP [cytosol] + Cadmium [periplasm] + H+ [cytosol] + Phosphate [cytosol]
   Genes: zntA

99. Cadmium (+2) transport in via permease (no H+)
   Cadmium [periplasm] → Cadmium [cytosol]
   Genes: zupT

100. Cadmium (Cd+2) transport out via proton antiport (periplasm)
   Cadmium [cytosol] + H+ [periplasm] → Cadmium [periplasm] + H+ [cytosol]
   Genes: fieF or zitB

101. Cobalt (Co+2) ABC transporter (periplasm)
   ATP [cytosol] + Co2+ [cytosol] + H2O [cytosol] → ADP [cytosol] + Co2+ [periplasm] + H+ [cytosol] + Phosphate [cytosol]
   Genes: zntA

102. Cobalt transport in via permease (no H+)
   Co2+ [periplasm] → Co2+ [cytosol]
   Genes: zupT or corA

103. Cobalt (Co+2) transport out via proton antiport (periplasm)
   Co2+ [cytosol] + H+ [periplasm] → Co2+ [periplasm] + H+ [cytosol]
   Genes: zitB or fieF

104. Potassium ABC transporter (periplasm), EC 3.6.3.10, 3.6.3.12
   ATP [cytosol] + H2O [cytosol] + Potassium [periplasm] → ADP [cytosol] + H+ [cytosol] + Potassium [cytosol] + Phosphate [cytosol]
   Genes: (kdpA and kdpB and kdpC) or (kdpA and kdpC and kdpB and kdpF) Closed in the default model.

105. Potassium transport out via proton antiport (periplasm)
   H+ [periplasm] + Potassium [cytosol] → H+ [cytosol] + Potassium [periplasm]
   Genes: kefB or kefC or chaA or mdfA

106. Potassium transport in via proton symport (periplasm)
   H+ [periplasm] + Potassium [periplasm] → H+ [cytosol] + Potassium [cytosol]
   Genes: (trkH and sapD and trkA) or kch or (sapD and trkG and trkA) or kup

107. Manganese (Mn+2) transport out via proton antiport (periplasm)
   H+ [periplasm] + Manganese [cytosol] → H+ [cytosol] + Manganese [periplasm]
   Genes: fieF or zitB

108. Manganese transport in via permease (no H+)
   Manganese [periplasm] → Manganese [cytosol]
   Genes: zupT

109. Nickle (Ni+2) ABC transporter (periplasm), EC 3.6.3.24
   ATP [cytosol] + H2O [cytosol] + Nickel [cytosol] → ADP [cytosol] + H+ [cytosol] + Nickel [periplasm] + Phosphate [cytosol]
   Genes: zntA

110. Nickel (+2) transport in via permease (no H+)
   Nickel [periplasm] → Nickel [cytosol]
   Genes: corA

111. Nickle (Ni+2) transport out via proton antiport (periplasm)
   H+ [periplasm] + Nickel [cytosol] → H+ [cytosol] + Nickel [periplasm]
   Genes: fieF or zitB

112. Nickel transport via ABC system (uptake, periplasm), EC 3.6.3.24
   ATP [cytosol] + H2O [cytosol] + Nickel [periplasm] → ADP [cytosol] + H+ [cytosol] + Nickel [cytosol] + Phosphate [cytosol]
   Genes: (nikE and nikA and nikD and nikB and nikC) or mgtA

113. Nitrite transport in via proton symport, reversible (periplasm)
   H+ [periplasm] + Nitrite [periplasm] → H+ [cytosol] + Nitrite [cytosol]
   Genes: narK or nirC Closed in the default model.

114. Nitrate transport in via nitrite antiport (periplasm)
   Nitrite [cytosol] + Nitrate [periplasm] → Nitrite [periplasm] + Nitrate [cytosol]
   Genes: narK or narU

115. Zinc (Zn+2) ABC transporter, efflux (periplasm), EC 3.6.3.5
   ATP [cytosol] + H2O [cytosol] + Zinc [cytosol] → ADP [cytosol] + H+ [cytosol] + Phosphate [cytosol] + Zinc [periplasm]
   Genes: zntA

116. Zinc transport in via permease (no H+)
   Zinc [periplasm] → Zinc [cytosol]
   Genes: zupT

117. Zinc (Zn+2) transport out via proton antiport (periplasm)
   H+ [periplasm] + Zinc [cytosol] → H+ [cytosol] + Zinc [periplasm]
   Genes: fieF or zitB

118. Zinc (Zn+2) transport via ABC system (periplasm), EC 3.6.3.5
   ATP [cytosol] + H2O [cytosol] + Zinc [periplasm] → ADP [cytosol] + H+ [cytosol] + Phosphate [cytosol] + Zinc [cytosol]
   Genes: znuB and znuC and znuA

Genes: cusC, cusB, cusF, cusA, phnO, grxB, arsC, chaA, yrbG, zntA, fieF, zitB, zupT, clcA, clcB, corA, cueO, copA, pspE, fepC, fepG, fepD, fepB, fes, ssuD, feoB, mntH, nfeF, fecE, fecD, fecC, fecB, fhuC, fhuD, fhuB, tolC, fhuF, bfr, kdpA, kdpB, kdpC, kdpF, trkH, sapD, trkA, kch, trkG, kup, kefB, kefC, mdfA, mgtA, modB, modC, modA, cysA, cysW, cysU, sbp, cysP, nhaB, nhaA, amtB, nikE, nikA, nikD, nikB, nikC, narK, nirC, narU, pitA, pitB, yjbB, pstB, pstC, pstS, pstA, ynfG, ynfH, ynfF, ynfE, cysZ, znuB, znuC, znuA